FOLATE-SYN-GS1 in Faecalibacterium taiwanense
Subsystem of faecalibacterium_taiwanense (brovolia/bacmodel), a genome-scale metabolic model of Faecalibacterium taiwanense. It holds 10 reactions and 6 genes.

- ATP + L-Glutamate + 10-Formyltetrahydrofolate => Phosphate + H+ + ADP + 10-Formyl-THF-L-glutamate in the cytosol. 10-Formyltetrahydrofolate:L-glutamate ligase (ADP-forming) (EC 6.3.2.12), encoded by scaffold8_size144476_20.
- ABEE + 6-hydroxymethyl dihydropterin => H2O + Dihydropteroate in the cytosol. 2-amino-4-hydroxy-6-hydroxymethyl-7,8-dihydropteridine:4-aminobenzoate 2-amino-4-hydroxydihydropteridine-6-methenyltransferase (EC 2.5.1.15), no gene assigned.
- ATP + L-Glutamate + Dihydropteroate => Phosphate + H+ + ADP + Dihydrofolate in the cytosol. 7,8-dihydropteroate:L-glutamate ligase (ADP-forming) (EC 6.3.2.12), encoded by scaffold8_size144476_20.
- NAD + Tetrahydrofolate <=> H+ + NADH + Dihydrofolate in the cytosol. 5,6,7,8-Tetrahydrofolate:NAD+ oxidoreductase (EC 1.5.1.3), encoded by scaffold10_size101087_9 or scaffold2_size492260_146 or scaffold2_size492260_82 or scaffold4_size319973_158 or scaffold4_size319973_259.
- NADP + Tetrahydrofolate <=> H+ + NADPH + Dihydrofolate in the cytosol. 5,6,7,8-Tetrahydrofolate:NADP+ oxidoreductase (EC 1.5.1.3), encoded by scaffold10_size101087_9 or scaffold2_size492260_146 or scaffold2_size492260_82 or scaffold4_size319973_158 or scaffold4_size319973_259.
- NAD + Dihydrofolate <=> H+ + NADH + Folate in the cytosol. Dihydrofolate:NAD+ oxidoreductase (EC 1.5.1.3), encoded by scaffold10_size101087_9 or scaffold2_size492260_146 or scaffold2_size492260_82 or scaffold4_size319973_158 or scaffold4_size319973_259.
- H+ + NADPH + Folate => NADP + Dihydrofolate in the cytosol. Dihydrofolate:NADP+ oxidoreductase (EC 1.5.1.3), encoded by scaffold10_size101087_9 or scaffold2_size492260_146 or scaffold2_size492260_82 or scaffold4_size319973_158 or scaffold4_size319973_259.
- 2 H+ + 2 NADPH + Folate => 2 NADP + Tetrahydrofolate in the cytosol. 5,6,7,8-tetrahydrofolate:NADP+ oxidoreductase (EC 1.5.1.3), encoded by scaffold10_size101087_9 or scaffold2_size492260_146 or scaffold2_size492260_82 or scaffold4_size319973_158 or scaffold4_size319973_259.
- 2 H+ + 2 NADH + Folate => 2 NAD + Tetrahydrofolate in the cytosol. 5,6,7,8-Tetrahydrofolate:NAD+ oxidoreductase (EC 1.5.1.3), encoded by scaffold10_size101087_9 or scaffold2_size492260_146 or scaffold2_size492260_82 or scaffold4_size319973_158 or scaffold4_size319973_259.
- ABEE + 2-Amino-4-hydroxy-6-hydroxymethyl-7-8-dihydropteridinediphosphate => PPi + H+ + Dihydropteroate in the cytosol. 2-amino-4-hydroxy-6-hydroxymethyl-7,8-dihydropteridine-diphosphate:4-aminobenzoate 2-amino-4-hydroxydihydropteridine-6-methenyltransferase (EC 2.5.1.15), no gene assigned.

Genes: scaffold10_size101087_9, scaffold2_size492260_146, scaffold2_size492260_82, scaffold4_size319973_158, scaffold4_size319973_259, scaffold8_size144476_20